Vitamin B12 metabolism in Staphylococcus aureus M0006
Subsystem of AGORA2 Staphylococcus aureus M0006, a genome-scale metabolic model of Staphylococcus aureus M0006, version 2.01. It holds 11 reactions and 3 genes.

1. Cobinamide adenyltransferase (CBIAT), EC 2.5.1.17
   ATP + Cobinamide + H+ <-> Adenosyl cobinamide + triphosphate(5-)  (cytosol)
   MetaNetX MNXR81868

2. Adenosyl cobinamide kinase (ADOCBIK), EC 2.7.1.156
   Adenosyl cobinamide + ATP -> Adenosyl cobinamide phosphate + ADP + H+  (cytosol)
   MetaNetX MNXR81559

3. Adenosyl cobinamide phosphate guanyltransferase (ACBIPGT), EC 2.7.1.156
   Adenosyl cobinamide phosphate + GTP + H+ -> Adenosine-GDP-cobinamide + Diphosphate  (cytosol)
   MetaNetX MNXR356

4. Adenosylcobalamin 5-phosphate synthase (ADOCBLS), EC 3.1.3.73
   Adenosine-GDP-cobinamide + N1-(alpha-D-ribosyl)-5,6-dimethylbenzimidazole -> Adenosylcobalamin + GMP + H+  (cytosol)
   MetaNetX MNXR81563

5. cob(I)alamin adenosyltransferase (CBLAT), EC 2.5.1.17
   ATP + Cob(I)alamin + H+ <-> Adenosylcobalamin + triphosphate(5-)  (cytosol)
   MetaNetX MNXR81874

6. Oxygen Independent coproporphyrinogen-III oxidase (CPPPGO2), EC 1.3.99.22
   2 S-Adenosyl-L-methionine + Coproporphyrinogen III -> 2 CO2 + 2 5-Deoxyadenosine + 2 L-methionine + Protoporphyrinogen IX  (cytosol)
   MetaNetX MNXR1273

7. alpha-ribazole 5-phosphate phosphatase (RZ5PP), EC 3.1.3.-
   N1-(5-Phospho-alpha-D-ribosyl)-5,6-dimethylbenzimidazole + H2O -> phosphate + N1-(alpha-D-ribosyl)-5,6-dimethylbenzimidazole  (cytosol)
   MetaNetX MNXR4671

8. S adenosyl L methionine uroporphyrinogen III C methyltransferase (UPP3MT3)
   S-Adenosyl-L-methionine + Uroporphyrinogen III <-> S-Adenosyl-L-homocysteine + H+ + Precorrin 1  (cytosol)
   Genes: UEU_RS06445
   MetaNetX MNXR5475

9. S adenosyl L methionine precorrin 1 C methyltransferase (P1CM)
   S-Adenosyl-L-methionine + Precorrin 1 <-> S-Adenosyl-L-homocysteine + dihydrosirohydrochlorin  (cytosol)
   Genes: UEU_RS06445
   MetaNetX MNXR6043

10. sirohydrochlorin dehydrogenase (NAD) (SHCHD2), EC 1.3.1.76, 2.1.1.107
   dihydrosirohydrochlorin + NAD+ -> H+ + NADH + sirohydrochlorin  (cytosol)
   Genes: 1158507.3.465_2.peg or 1158507.3.685_1.peg
   MetaNetX MNXR69898

11. sirohydrochlorin ferrochelatase (SHCHF), EC 2.1.1.107, 1.3.1.76, 4.99.1.4
   Fe2+ + sirohydrochlorin -> 3 H+ + Siroheme  (cytosol)
   MetaNetX MNXR69900

Genes: UEU_RS06445, 1158507.3.465_2.peg, 1158507.3.685_1.peg